Pathway: Biosynthesis of secondary metabolites - Peromyscus leucopus (white-footed mouse) (part 2 of 3)
KEGG pathway pleu01110
Organism: Peromyscus leucopus (white-footed mouse) (Eukaryotes > Animals > Mammals > Rodents)
Derived from the reference map by orthology, which does not show that the pathway is active here.

## Further reactions
Pyruvate <=> Acetyl-CoA. Pyruvate + CoA + NAD+ <=> Acetyl-CoA + CO2 + NADH + H+ (R00209, EC 1.2.1.104). Catalysed by pyruvate dehydrogenase E1 component subunit alpha: 114683779, Pdha1 (114695795); pyruvate dehydrogenase E1 component subunit beta: Pdhb (114680730); dihydrolipoyl dehydrogenase: Dld; pyruvate dehydrogenase E2 component (dihydrolipoyllysine-residue acetyltransferase): Dlat (114690249).
Oxaloacetate <=> Phosphoenolpyruvate. GTP + Oxaloacetate <=> GDP + Phosphoenolpyruvate + CO2 (R00431, EC 4.1.1.32). Catalysed by phosphoenolpyruvate carboxykinase (GTP): Pck2 (114708715), Pck1 (114709825).
Oxaloacetate <=> Phosphoenolpyruvate. ITP + Oxaloacetate <=> IDP + Phosphoenolpyruvate + CO2 (R00726, EC 4.1.1.32). Catalysed by phosphoenolpyruvate carboxykinase (GTP): Pck2, Pck1.
Sinapyl alcohol <=> Syringyl lignin (R03919, EC 1.11.1.7). Catalysed by peroxiredoxin 6: Prdx6 (114689972).
3,4-Dihydroxy-L-phenylalanine <=> Dopamine. 3,4-Dihydroxy-L-phenylalanine <=> Dopamine + CO2 (R02080, EC 4.1.1.28). Catalysed by aromatic-L-amino-acid/L-tryptophan decarboxylase: Ddc.
Dopamine <=> 3,4-Dihydroxyphenylacetaldehyde. Dopamine + H2O + Oxygen <=> 3,4-Dihydroxyphenylacetaldehyde + Ammonia + Hydrogen peroxide (R04300, EC 1.4.3.21, 1.4.3.4). Catalysed by monoamine oxidase: Maob (114697630), 114697631; primary-amine oxidase: Aoc3 (114682821), Aoc2 (114682828).
L-Tyrosine <=> 3-(4-Hydroxyphenyl)pyruvate. L-Tyrosine + H2O + Oxygen <=> 3-(4-Hydroxyphenyl)pyruvate + Ammonia + Hydrogen peroxide (R00729, EC 1.4.3.2). Catalysed by L-amino-acid oxidase: Il4i1 (114684326), 114686459, 114704946.
L-Tyrosine <=> 3,4-Dihydroxy-L-phenylalanine. L-Tyrosine + Oxygen <=> 3,4-Dihydroxy-L-phenylalanine + H2O (R00731, EC 1.14.18.1). Catalysed by tyrosinase: Tyr (114682739).
L-Tyrosine <=> 3-(4-Hydroxyphenyl)pyruvate. L-Tyrosine + 2-Oxoglutarate <=> 3-(4-Hydroxyphenyl)pyruvate + L-Glutamate (R00734, EC 2.6.1.1, 2.6.1.5). Catalysed by tyrosine aminotransferase: Tat; aspartate aminotransferase, cytoplasmic: Got1l1, Got1; aspartate aminotransferase, mitochondrial: Got2.
L-Tyrosine <=> Tyramine. L-Tyrosine <=> Tyramine + CO2 (R00736, EC 4.1.1.28). Catalysed by aromatic-L-amino-acid/L-tryptophan decarboxylase: Ddc.
Tyramine <=> Dopamine. Tyramine + Oxygen + NADH + H+ <=> Dopamine + NAD+ + H2O (R02383, EC 1.14.18.1). Catalysed by tyrosinase: Tyr.
L-Tyrosine <=> 3,4-Dihydroxy-L-phenylalanine. L-Tyrosine + Tetrahydrobiopterin + Oxygen <=> 3,4-Dihydroxy-L-phenylalanine + 4a-Hydroxytetrahydrobiopterin (R07212, EC 1.14.16.2). Catalysed by tyrosine 3-monooxygenase: Th (114694083).
Coniferyl alcohol <=> Guaiacyl lignin (R02596, EC 1.11.1.7). Catalysed by peroxiredoxin 6: Prdx6.
4-Coumaryl alcohol <=> p-Hydroxyphenyl lignin (R04007, EC 1.11.1.7). Catalysed by peroxiredoxin 6: Prdx6.
Dimethylallyl diphosphate <=> tRNA containing 6-isopentenyladenosine. Dimethylallyl diphosphate + tRNA adenine <=> Diphosphate + tRNA containing 6-isopentenyladenosine (R01122, EC 2.5.1.75). Catalysed by tRNA dimethylallyltransferase: Trit1 (114681150).
Menaquinone <=> Menaquinol. Menaquinone + H+ + NADH <=> Menaquinol + NAD+ (R02964, EC 1.6.5.2). Catalysed by NAD(P)H dehydrogenase (quinone): Nqo1 (114706734).
Menaquinol <=> 2,3-Epoxymenaquinone. 2,3-Epoxymenaquinone + Gla protein + H2O <=> Menaquinol + Gla protein precursor + CO2 + Oxygen (R09991, EC 4.1.1.90). Catalysed by vitamin K-dependent gamma-carboxylase: Ggcx (114681594).
Menaquinone <=> 2,3-Epoxymenaquinone. 2,3-Epoxymenaquinone + Dithiothreitol <=> Menaquinone + Oxidized dithiothreitol + H2O (R09992, EC 1.17.4.4). Catalysed by vitamin-K-epoxide reductase (warfarin-sensitive): Vkorc1l1 (114693670), Vkorc1 (114704396).
Phylloquinol <=> Phylloquinone. Phylloquinone + NADH + H+ <=> Phylloquinol + NAD+ (R03816, EC 1.6.5.2). Catalysed by NAD(P)H dehydrogenase (quinone): Nqo1.
Phylloquinone <=> Vitamin K1 epoxide. Phylloquinone + Oxidized dithiothreitol + H2O <=> Vitamin K1 epoxide + Dithiothreitol (R03511, EC 1.17.4.4). Catalysed by vitamin-K-epoxide reductase (warfarin-sensitive): Vkorc1l1, Vkorc1.
Phylloquinol <=> Vitamin K1 epoxide. Gla protein + Vitamin K1 epoxide + H2O <=> Gla protein precursor + Phylloquinol + CO2 + Oxygen (R05144, EC 4.1.1.90). Catalysed by vitamin K-dependent gamma-carboxylase: Ggcx.
L-Histidine <=> Histamine. L-Histidine <=> Histamine + CO2 (R01167, EC 4.1.1.22). Catalysed by histidine decarboxylase: Hdc (114709080).
2-Oxoglutarate <=> Succinyl-CoA. 2-Oxoglutarate + CoA + NAD+ <=> Succinyl-CoA + CO2 + NADH + H+ (R08549, EC 1.2.1.105). Catalysed by 2-oxoglutarate dehydrogenase E1 component: Ogdh (114693973), Ogdhl (114699356); dihydrolipoyl dehydrogenase: Dld; 2-oxoglutarate dehydrogenase E2 component (dihydrolipoamide succinyltransferase): Dlst (114698091).
L-Glutamate <=> L-Glutamyl 5-phosphate. ATP + L-Glutamate <=> ADP + L-Glutamyl 5-phosphate (R00239, EC 2.7.2.11). Catalysed by delta-1-pyrroline-5-carboxylate synthetase: Aldh18a1 (114706868).
L-Glutamate <=> N-Acetyl-L-glutamate. Acetyl-CoA + L-Glutamate <=> CoA + N-Acetyl-L-glutamate (R00259, EC 2.3.1.1). Catalysed by N-acetylglutamate synthase: Nags (114702216).
Uroporphyrinogen I <=> Coproporphyrinogen I. Uroporphyrinogen I <=> Coproporphyrinogen I + 4 CO2 (R04972, EC 4.1.1.37). Catalysed by uroporphyrinogen decarboxylase: 114687495, Urod.
Coproporphyrinogen III <=> Coproporphyrin III. Coproporphyrinogen III + 3 Oxygen <=> Coproporphyrin III + 3 Hydrogen peroxide (R04178, EC 1.3.3.15). Catalysed by protoporphyrinogen/coproporphyrinogen III oxidase: Ppox.
Heme <=> Biliverdin. Heme + 3 [Reduced NADPH---hemoprotein reductase] + 3 Oxygen <=> Biliverdin + CO + Fe2+ + 3 [Oxidized NADPH---hemoprotein reductase] + 3 H2O (R00311, EC 1.14.14.18). Catalysed by heme oxygenase 1: Hmox1 (114681400); heme oxygenase 2: Hmox2 (114710646).
Heme <=> Heme O. Heme + H2O + trans,trans-Farnesyl diphosphate <=> Heme O + Diphosphate (R07411, EC 2.5.1.141). Catalysed by heme o synthase: 114693111.
Heme O <=> Heme A. Heme O + H2O + 2 Acceptor <=> Heme A + 2 Reduced acceptor (R07412, EC 1.17.99.9). Catalysed by heme a synthase: Cox15 (114706436).
3-Phospho-D-glycerate <=> 3-Phospho-D-glyceroyl phosphate. ATP + 3-Phospho-D-glycerate <=> ADP + 3-Phospho-D-glyceroyl phosphate (R01512, EC 2.7.2.3). Catalysed by phosphoglycerate kinase: 114683980, Pgk1 (114704886), Pgk2 (114705390).
3-Phospho-D-glycerate <=> 3-Phosphonooxypyruvate. 3-Phospho-D-glycerate + NAD+ <=> 3-Phosphonooxypyruvate + NADH + H+ (R01513, EC 1.1.1.95). Catalysed by D-3-phosphoglycerate dehydrogenase / 2-oxoglutarate reductase: 114686257, 114688197.
L-Serine <=> Pyruvate. L-Serine <=> Pyruvate + Ammonia (R00220, EC 4.3.1.17, 4.3.1.19). Catalysed by L-serine/L-threonine ammonia-lyase: Sds (114699636), Sdsl (114699637).
L-Serine <=> O-Phospho-L-serine. O-Phospho-L-serine + H2O <=> L-Serine + Orthophosphate (R00582, EC 3.1.3.3). Catalysed by phosphoserine phosphatase: Psph (114693677).
O-Phospho-L-serine <=> 3-Phosphonooxypyruvate. O-Phospho-L-serine + 2-Oxoglutarate <=> 3-Phosphonooxypyruvate + L-Glutamate (R04173, EC 2.6.1.52). Catalysed by phosphoserine aminotransferase: Psat1 (114696909).
L-Serine <=> L-Cysteine. L-Serine + Hydrogen sulfide <=> L-Cysteine + H2O (R00891, EC 4.2.1.22). Catalysed by cystathionine beta-synthase: Cbs (114704001).
L-Serine <=> L-Cystathionine. L-Serine + L-Homocysteine <=> L-Cystathionine + H2O (R01290, EC 4.2.1.22). Catalysed by cystathionine beta-synthase: Cbs.
L-Cystathionine <=> L-Cysteine. L-Cystathionine + H2O <=> L-Cysteine + Ammonia + 2-Oxobutanoate (R01001, EC 4.4.1.1). Catalysed by cystathionine gamma-lyase: Cth (114707605).
L-Cystathionine <=> L-Homocysteine. L-Cystathionine + H2O <=> L-Homocysteine + Ammonia + Pyruvate (R01286, EC 4.4.1.13). Catalysed by kynurenine---oxoglutarate transaminase / cysteine-S-conjugate beta-lyase / glutamine---phenylpyruvate transaminase: Kyat3 (114681712), Kyat1 (114702736), 114709784.
L-Homocysteine <=> L-Methionine. 5-Methyltetrahydrofolate + L-Homocysteine <=> Tetrahydrofolate + L-Methionine (R00946, EC 2.1.1.13). Catalysed by 5-methyltetrahydrofolate--homocysteine methyltransferase: Mtr (114685073).
2-Oxo-5-methylthiopentanoic acid <=> Homomethionine. 2-Oxo-5-methylthiopentanoic acid + L-Amino acid <=> Homomethionine + 2-Oxo acid (R08622, EC 2.6.1.-). Catalysed by branched-chain amino acid aminotransferase: Bcat2, Bcat1.
L-Homocysteine <=> L-Methionine. Betaine + L-Homocysteine <=> N,N-Dimethylglycine + L-Methionine (R02821, EC 2.1.1.5). Catalysed by betaine-homocysteine S-methyltransferase: Bhmt (114694686).
L-Homocysteine <=> L-Methionine. S-Methyl-L-methionine + L-Homocysteine <=> 2 L-Methionine (R11063, EC 2.1.1.10). Catalysed by homocysteine S-methyltransferase: Bhmt2 (114694632).
D-Glycerate <=> 2-Phospho-D-glycerate. D-Glycerate + ATP <=> 2-Phospho-D-glycerate + ADP (R08572, EC 2.7.1.165). Catalysed by glycerate 2-kinase: Glyctk (114693505).
2-Phospho-D-glycerate <=> Phosphoenolpyruvate. 2-Phospho-D-glycerate <=> Phosphoenolpyruvate + H2O (R00658, EC 4.2.1.11). Catalysed by enolase 1/2/3: Eno1 (114684023), Eno3 (114686341), 114708409, Eno2 (114708791); enolase 4: Eno4 (114701076).
2-Phospho-D-glycerate <=> 3-Phospho-D-glycerate (R01518, EC 5.4.2.11). Catalysed by 2,3-bisphosphoglycerate-dependent phosphoglycerate mutase: Pgam2 (114693985), Pgam1 (114706875); bisphosphoglycerate/phosphoglycerate mutase: Bpgm (114691032).
Ammonia <=> L-Glutamine. L-Glutamine + H2O <=> L-Glutamate + Ammonia (R00256, EC 3.5.1.2, 6.3.5.5). Catalysed by glutaminase: Gls2 (114681744), Gls (114705044); carbamoyl-phosphate synthase / aspartate carbamoyltransferase / dihydroorotase: Cad.
L-Proline <=> (S)-1-Pyrroline-5-carboxylate. L-Proline + NAD+ <=> (S)-1-Pyrroline-5-carboxylate + NADH + H+ (R01248, EC 1.5.1.2). Catalysed by pyrroline-5-carboxylate reductase: Pycr1 (114680623), Pycr3 (114684757), Pycr2 (114690626).
L-Proline <=> (S)-1-Pyrroline-5-carboxylate. L-Proline + NADP+ <=> (S)-1-Pyrroline-5-carboxylate + NADPH + H+ (R01251, EC 1.5.1.2). Catalysed by pyrroline-5-carboxylate reductase: Pycr1, Pycr3, Pycr2.
L-Proline <=> (S)-1-Pyrroline-5-carboxylate. L-Proline + Quinone <=> (S)-1-Pyrroline-5-carboxylate + Hydroquinone (R01253, EC 1.5.5.2). Catalysed by proline dehydrogenase: 114685715.
ATP + Glycerol <=> ADP + sn-Glycerol 3-phosphate (R00847, EC 2.7.1.30). Catalysed by glycerol kinase: Gk (114683597), 114694795, Gk2 (114695743).
ATP + Glycerone <=> ADP + Glycerone phosphate (R01011, EC 2.7.1.29). Catalysed by triose/dihydroxyacetone kinase / FAD-AMP lyase (cyclizing): Tkfc (114703419).
ADP <=> ATP. ATP + H2O <=> ADP + Orthophosphate (R00086, EC 3.6.1.15, 3.6.1.5, 3.6.1.-). Catalysed by adenosinetriphosphatase: Entpd2 (114692785); apyrase: Entpd3 (114681272), Entpd8 (114692762), Entpd1 (114706867); nucleoside-triphosphatase: Ntpcr (114707157).
ATP + 1-Acylglycerol <=> ADP + 1-Acyl-sn-glycerol 3-phosphate (R02757, EC 2.7.1.94). Catalysed by acylglycerol kinase: Agk (114684464).
Links 1-Acylglycerol and Glycerol. 1-Acylglycerol + H2O <=> Glycerol + Fatty acid (R01351, EC 3.1.1.23). Catalysed by acylglycerol lipase: Mgll (114681043); abhydrolase domain-containing protein 16A: Abhd16a (114705871).
Links Glycerol and D-Glyceraldehyde. Glycerol + NAD+ <=> D-Glyceraldehyde + NADH + H+ (R01036, EC 1.1.1.21). Catalysed by aldehyde reductase: 114691033, 114691034, 114691036, 114691037, 114691039.
Links D-Glyceraldehyde and D-Glycerate. D-Glyceraldehyde + NAD+ + H2O <=> D-Glycerate + NADH + H+ (R01752, EC 1.2.1.3). Catalysed by aldehyde dehydrogenase (NAD+): Aldh2, Aldh3a2, Aldh1b1, Aldh16a1; aldehyde dehydrogenase family 9 member A1: Aldh9a1, 114694603, 114695271; aldehyde dehydrogenase family 7 member A1: Aldh7a1.
Links Glycerol and Triacylglycerol. Glycerol + Fatty acid <=> Triacylglycerol (R01350, EC 3.1.1.34). Catalysed by lipoprotein lipase: Lpl (114703117).
Links Triacylglycerol and 1,2-Diacyl-sn-glycerol. Triacylglycerol + H2O <=> 1,2-Diacyl-sn-glycerol + Fatty acid (R02250, EC 3.1.1.3). Catalysed by bile salt-stimulated lipase: Cel (114702783); patatin-like phospholipase domain-containing protein 3: Pnpla3 (114682758); pancreatic triacylglycerol lipase: 114701057, 114701058; pancreatic lipase-related protein 1: Pnliprp1 (114701056); pancreatic lipase-related protein 2: 114701045; patatin-like phospholipase domain-containing protein 2: Pnpla2 (114693780); hepatic triacylglycerol lipase: Lipc (114690768); endothelial lipase: Lipg (114694873).
1,2-Diacyl-sn-glycerol <=> Phosphatidate. Phosphatidate + H2O <=> 1,2-Diacyl-sn-glycerol + Orthophosphate (R02239, EC 3.1.3.4). Catalysed by phospholipid phosphatase: Plpp2 (114689172), Plpp1 (114703628), Plpp3 (114705854); phosphatidate phosphatase LPIN: Lpin3 (114692581), Lpin2 (114696417), Lpin1 (114698833); diacylglycerol diphosphate phosphatase / phosphatidate phosphatase: Plpp5 (114681350), Plpp4 (114692366).
Phosphatidylserine <=> Phosphatidylethanolamine. Phosphatidylserine <=> Phosphatidylethanolamine + CO2 (R02055, EC 4.1.1.65). Catalysed by phosphatidylserine decarboxylase: Pisd (114694040).
Phosphatidylethanolamine <=> Phosphatidate. Phosphatidylethanolamine + H2O <=> Ethanolamine + Phosphatidate (R02051, EC 3.1.4.4). Catalysed by phospholipase D1/2: Pld2 (114687550), Pld1 (114697539); phospholipase D3/4: Pld3 (114681533), Pld4 (114703041).
Phosphatidate <=> CDP-diacylglycerol. CTP + Phosphatidate <=> Diphosphate + CDP-diacylglycerol (R01799, EC 2.7.7.41). Catalysed by phosphatidate cytidylyltransferase: Cds1 (114691772), Cds2 (114699527).
Phosphatidylcholine <=> Phosphatidate. Phosphatidylcholine + H2O <=> Phosphatidate + Choline (R01310, EC 3.1.4.4). Catalysed by phospholipase D1/2: Pld2, Pld1; phospholipase D3/4: Pld3, Pld4.
Phosphatidate <=> 1-Acyl-sn-glycerol 3-phosphate. Phosphatidate + CoA <=> 1-Acyl-sn-glycerol 3-phosphate + Acyl-CoA (R02241, EC 2.3.1.51). Catalysed by lysophosphatidate acyltransferase: Agpat2 (114692823), Agpat1 (114705796); lysocardiolipin and lysophospholipid acyltransferase: Lclat1 (114696147); lysophospholipid acyltransferase 1/2: Mboat1 (114701069), Mboat2 (114709773); lysophosphatidic acid acyltransferase / lysophosphatidylinositol acyltransferase: Agpat3 (114685816), Agpat4 (114691363); lysophosphatidiate acyltransferase: 114689418, Agpat5 (114701874).
1,2-Diacyl-sn-glycerol <=> Phosphatidate. ATP + 1,2-Diacyl-sn-glycerol <=> ADP + Phosphatidate (R02240, EC 2.7.1.107). Catalysed by diacylglycerol kinase (ATP): Dgka (114681770), Dgki (114691011), Dgkq (114691842), Dgkb (114695088), Dgkg (114697119), Dgkd (114697892), Dgke (114699245), Dgkh (114699502), Dgkz (114699705), Dgkk (114710007).
Links Triacylglycerol and 1,2-Diacyl-sn-glycerol. Triacylglycerol + CoA <=> 1,2-Diacyl-sn-glycerol + Acyl-CoA (R02251, EC 2.3.1.20). Catalysed by diacylglycerol O-acyltransferase 1: Dgat1 (114694176); diacylglycerol O-acyltransferase 2: Dgat2 (114698694); 2-acylglycerol O-acyltransferase 3: Mogat3 (114710298).
Phosphatidylcholine <=> (9Z,12Z,15Z)-Octadecatrienoic acid. Phosphatidylcholine + H2O <=> 1-Acyl-sn-glycero-3-phosphocholine + (9Z,12Z,15Z)-Octadecatrienoic acid (R07859, EC 3.1.1.4). Catalysed by secretory phospholipase A2: 114681301, Pla2g1b (114681304), 114681335, 114682603, Pla2g12a (114682727), 114687364, 114687366, 114687369, 114689085, 114689271, 114689380, Pla2g3 (114694030), Pla2g2e (114697140), Pla2g2d (114697141), Pla2g2f (114697142), Pla2g5 (114697183), Pla2g2a (114697184), Pla2g2c (114697187), 114703420, 114707339, Pla2g12b (114708892), 119086582, 119086583, 119087084, 119087086, 119087201; phospholipase B1, membrane-associated: Plb1 (114696285); cytosolic phospholipase A2: Pla2g4e (114681114), Pla2g4b (114681118), Pla2g4d (114681139), Pla2g4f (114681142), Pla2g4a (114696773), Pla2g4c (114703899); calcium-independent phospholipase A2: Pla2g6 (114694258); HRAS-like suppressor 3: 114680680.
Phosphatidylcholine <=> (9Z,12Z,15Z)-Octadecatrienoic acid. Phosphatidylcholine + H2O <=> 2-Acyl-sn-glycero-3-phosphocholine + (9Z,12Z,15Z)-Octadecatrienoic acid (R07860, EC 3.1.1.32). Catalysed by HRAS-like suppressor 3: 114680680.
Phosphatidylethanolamine <=> 1,2-Diacyl-sn-glycerol. Phosphatidylethanolamine + H2O <=> 1,2-Diacyl-sn-glycerol + Ethanolamine phosphate (R02052, EC 3.1.4.62). Catalysed by sphingomyelin synthase / ceramide phosphoethanolamine synthase / phosphatidylethanolamine phospholipase C: Sgms2 (114682862); ceramide phosphoethanolamine synthase / phosphatidylethanolamine phospholipase C: Samd8 (114700216).
Phosphatidylethanolamine <=> Phosphatidyl-N-methylethanolamine. S-Adenosyl-L-methionine + Phosphatidylethanolamine <=> S-Adenosyl-L-homocysteine + Phosphatidyl-N-methylethanolamine (R02056, EC 2.1.1.17). Catalysed by phosphatidylethanolamine/phosphatidyl-N-methylethanolamine N-methyltransferase: Pemt (114682568).
Phosphatidyl-N-methylethanolamine <=> Phosphatidyl-N-dimethylethanolamine. S-Adenosyl-L-methionine + Phosphatidyl-N-methylethanolamine <=> S-Adenosyl-L-homocysteine + Phosphatidyl-N-dimethylethanolamine (R03424, EC 2.1.1.71). Catalysed by phosphatidylethanolamine/phosphatidyl-N-methylethanolamine N-methyltransferase: Pemt.
Phosphatidyl-N-dimethylethanolamine <=> Phosphatidylcholine. S-Adenosyl-L-methionine + Phosphatidyl-N-dimethylethanolamine <=> S-Adenosyl-L-homocysteine + Phosphatidylcholine (R01320, EC 2.1.1.71). Catalysed by phosphatidylethanolamine/phosphatidyl-N-methylethanolamine N-methyltransferase: Pemt.
Phosphatidylethanolamine <=> 1,2-Diacyl-sn-glycerol. CDP-ethanolamine + 1,2-Diacyl-sn-glycerol <=> CMP + Phosphatidylethanolamine (R02057, EC 2.7.8.1). Catalysed by ethanolaminephosphotransferase: Selenoi (114696522); choline/ethanolamine phosphotransferase: Cept1 (114707269).
Phosphatidylserine <=> Phosphatidylethanolamine. Phosphatidylethanolamine + L-Serine <=> Phosphatidylserine + Ethanolamine (R07376, EC 2.7.8.29). Catalysed by phosphatidylserine synthase 2: Ptdss2 (114693553).
ADP <=> ATP. ATP + NDP <=> ADP + Nucleoside triphosphate (R00331, EC 2.7.4.6). Catalysed by nucleoside-diphosphate kinase: Nme4 (114681239), Nme3 (114681246), Nme7 (114689940), 114692876, 114692877, 114699478, Nme6 (114705248); adenylate/nucleoside-diphosphate kinase: Ak9 (114707495).
L-Ornithine <=> L-Glutamate 5-semialdehyde. L-Ornithine + 2-Oxoglutarate <=> L-Glutamate 5-semialdehyde + L-Glutamate (R00667, EC 2.6.1.13). Catalysed by ornithine--oxo-acid transaminase: Oat (114692648).
L-Glutamate 5-semialdehyde <=> L-Glutamyl 5-phosphate. L-Glutamate 5-semialdehyde + Orthophosphate + NADP+ <=> L-Glutamyl 5-phosphate + NADPH + H+ (R03313, EC 1.2.1.41). Catalysed by delta-1-pyrroline-5-carboxylate synthetase: Aldh18a1.
L-Ornithine <=> Putrescine. L-Ornithine <=> Putrescine + CO2 (R00670, EC 4.1.1.17). Catalysed by ornithine decarboxylase: Odc1 (114698847), 114705638.
N-Methylputrescine <=> 1-Methylpyrrolinium. N-Methylputrescine + Oxygen + H+ <=> 1-Methylpyrrolinium + Hydrogen peroxide + Ammonia (R04027, EC 1.4.3.21). Catalysed by primary-amine oxidase: Aoc3, Aoc2.
S-Adenosylmethioninamine + Putrescine <=> Spermidine. S-Adenosylmethioninamine + Putrescine <=> 5'-Methylthioadenosine + Spermidine (R01920, EC 2.5.1.16). Catalysed by spermidine synthase: 114692386, Srm (114709664).
sn-Glycerol 3-phosphate <=> Glycerone phosphate. sn-Glycerol 3-phosphate + NAD+ <=> Glycerone phosphate + NADH + H+ (R00842, EC 1.1.1.8). Catalysed by glycerol-3-phosphate dehydrogenase (NAD+): Gpd1 (114696681), 114700129, Gpd1l (114709248).
sn-Glycerol 3-phosphate <=> Glycerone phosphate. sn-Glycerol 3-phosphate + FAD <=> Glycerone phosphate + FADH2 (R00848, EC 1.1.5.3). Catalysed by glycerol-3-phosphate dehydrogenase: Gpd2 (114696298).
sn-Glycerol 3-phosphate <=> 1-Acyl-sn-glycerol 3-phosphate. sn-Glycerol 3-phosphate + Acyl-CoA <=> 1-Acyl-sn-glycerol 3-phosphate + CoA (R00851, EC 2.3.1.15). Catalysed by glycerol-3-phosphate O-acyltransferase 1/2: Gpam (114697054), Gpat2 (114709091); glycerol-3-phosphate O-acyltransferase 3/4: Gpat3 (114691771), Gpat4 (114705733).
D-Ribulose 5-phosphate <=> D-Xylulose 5-phosphate (R01529, EC 5.1.3.1). Catalysed by ribulose-phosphate 3-epimerase: Rpe (114693621).
4-Hydroxy-3-polyprenylbenzoate <=> 3,4-Dihydroxy-5-polyprenylbenzoate. 4-Hydroxy-3-polyprenylbenzoate + 2 Reduced [2Fe-2S] ferredoxin + Oxygen + 2 H+ <=> 3,4-Dihydroxy-5-polyprenylbenzoate + 2 Oxidized [2Fe-2S] ferredoxin + H2O (R08770, EC 1.14.15.45). Catalysed by 4-hydroxy-3-polyprenylbenzoate 5-hydroxylase / 2-methoxy-6-polyprenylphenol 4-hydroxylase: Coq6 (114698255).
3,4-Dihydroxy-5-polyprenylbenzoate <=> 3-Methoxy-4-hydroxy-5-polyprenylbenzoate. 3,4-Dihydroxy-5-polyprenylbenzoate + S-Adenosyl-L-methionine <=> 3-Methoxy-4-hydroxy-5-polyprenylbenzoate + S-Adenosyl-L-homocysteine (R08771, EC 2.1.1.114). Catalysed by polyprenyldihydroxybenzoate methyltransferase / 3-demethylubiquinol 3-O-methyltransferase: Coq3 (114699089).
3-Methoxy-4-hydroxy-5-polyprenylbenzoate <=> 2-Polyprenyl-6-methoxyphenol. 3-Methoxy-4-hydroxy-5-polyprenylbenzoate <=> 2-Polyprenyl-6-methoxyphenol + CO2 (R08772, EC 4.1.1.130). Catalysed by 4-hydroxy-3-methoxy-5-polyprenylbenzoate decarboxylase: Coq4 (114702762).
2-Polyprenyl-6-methoxyphenol <=> 2-Polyprenyl-6-methoxy-1,4-benzoquinone. 2-Polyprenyl-6-methoxyphenol + Oxygen <=> 2-Polyprenyl-6-methoxy-1,4-benzoquinone + H2O (R08773, EC 1.14.13.-). Catalysed by 4-hydroxy-3-polyprenylbenzoate 5-hydroxylase / 2-methoxy-6-polyprenylphenol 4-hydroxylase: Coq6.
2-Polyprenyl-6-methoxy-1,4-benzoquinone <=> 2-Polyprenyl-3-methyl-6-methoxy-1,4-benzoquinone. 2-Polyprenyl-6-methoxy-1,4-benzoquinone + S-Adenosyl-L-methionine <=> 2-Polyprenyl-3-methyl-6-methoxy-1,4-benzoquinone + S-Adenosyl-L-homocysteine (R08774). Catalysed by 2-methoxy-6-polyprenyl-1,4-benzoquinol methylase: Coq5.
2-Polyprenyl-3-methyl-6-methoxy-1,4-benzoquinone <=> 2-Polyprenyl-3-methyl-5-hydroxy-6-methoxy-1,4-benzoquinone. 2-Polyprenyl-3-methyl-6-methoxy-1,4-benzoquinone + Reduced acceptor + Oxygen <=> 2-Polyprenyl-3-methyl-5-hydroxy-6-methoxy-1,4-benzoquinone + Acceptor + H2O (R08775, EC 1.14.13.-). Catalysed by 3-demethoxyubiquinol 3-hydroxylase: Coq7.
2-Polyprenyl-3-methyl-5-hydroxy-6-methoxy-1,4-benzoquinone <=> Ubiquinone. 2-Polyprenyl-3-methyl-5-hydroxy-6-methoxy-1,4-benzoquinone + S-Adenosyl-L-methionine <=> Ubiquinone + S-Adenosyl-L-homocysteine (R08781, EC 2.1.1.64). Catalysed by polyprenyldihydroxybenzoate methyltransferase / 3-demethylubiquinol 3-O-methyltransferase: Coq3.
2-Polyprenyl-3-methyl-6-methoxy-1,4-benzoquinone <=> 2-Polyprenyl-3-methyl-5-hydroxy-6-methoxy-1,4-benzoquinone. 2-Polyprenyl-3-methyl-6-methoxy-1,4-benzoquinone + NADH + Oxygen <=> 2-Polyprenyl-3-methyl-5-hydroxy-6-methoxy-1,4-benzoquinone + NAD+ + H2O (R13408, EC 1.14.13.253). Catalysed by 3-demethoxyubiquinone 3-hydroxylase (NADH): Coq7.
D-Fructose 6-phosphate <=> D-Fructose 1,6-bisphosphate. ATP + D-Fructose 6-phosphate <=> ADP + D-Fructose 1,6-bisphosphate (R00756, EC 2.7.1.11). Catalysed by 6-phosphofructokinase 1: Pfkl (114685798), Pfkp (114707953), Pfkm (114708562).
D-Fructose 1,6-bisphosphate <=> Glycerone phosphate + D-Glyceraldehyde 3-phosphate (R01068, EC 4.1.2.13). Catalysed by fructose-bisphosphate aldolase, class I: 114691320, Aldoc (114691501), 114693407, Aldob (114702323), Aldoa (114704337), 114704614.
D-Glyceraldehyde 3-phosphate <=> Glycerone phosphate (R01015, EC 5.3.1.1). Catalysed by triosephosphate isomerase (TIM): Tpi1 (114708801).
D-Glyceraldehyde 3-phosphate <=> 3-Phospho-D-glyceroyl phosphate. D-Glyceraldehyde 3-phosphate + Orthophosphate + NAD+ <=> 3-Phospho-D-glyceroyl phosphate + NADH + H+ (R01061, EC 1.2.1.12). Catalysed by glyceraldehyde 3-phosphate dehydrogenase (phosphorylating): 114697622, Gapdh (114708781), 114709380; glyceraldehyde-3-phosphate dehydrogenase (phosphorylating), spermatogenic: Gapdhs (114681650).
D-Glyceraldehyde 3-phosphate + D-Fructose 6-phosphate <=> D-Erythrose 4-phosphate + D-Xylulose 5-phosphate. D-Fructose 6-phosphate + D-Glyceraldehyde 3-phosphate <=> D-Erythrose 4-phosphate + D-Xylulose 5-phosphate (R01067, EC 2.2.1.1). Catalysed by transketolase: Tktl2 (114703141), Tktl1 (114706245), Tkt (114708180).
D-Glyceraldehyde 3-phosphate + Sedoheptulose 7-phosphate <=> D-Xylulose 5-phosphate + D-Ribose 5-phosphate. Sedoheptulose 7-phosphate + D-Glyceraldehyde 3-phosphate <=> D-Ribose 5-phosphate + D-Xylulose 5-phosphate (R01641, EC 2.2.1.1). Catalysed by transketolase: Tktl2, Tktl1, Tkt.
D-Ribose 5-phosphate <=> 5-Phospho-alpha-D-ribose 1-diphosphate. ATP + D-Ribose 5-phosphate <=> AMP + 5-Phospho-alpha-D-ribose 1-diphosphate (R01049, EC 2.7.6.1). Catalysed by ribose-phosphate pyrophosphokinase: Prps1l1 (114699392), Prps2 (114702941), 114707432, Prps1 (114710838).
D-Ribose 5-phosphate <=> D-Ribulose 5-phosphate (R01056, EC 5.3.1.6). Catalysed by ribose 5-phosphate isomerase A: Rpia (114684883).
D-Glyceraldehyde 3-phosphate + Sedoheptulose 7-phosphate <=> D-Erythrose 4-phosphate + D-Fructose 6-phosphate. Sedoheptulose 7-phosphate + D-Glyceraldehyde 3-phosphate <=> D-Erythrose 4-phosphate + D-Fructose 6-phosphate (R08575, EC 2.2.1.2). Catalysed by transaldolase: Taldo1 (114693695).
D-Fructose 6-phosphate <=> D-Fructose 1,6-bisphosphate. D-Fructose 1,6-bisphosphate + H2O <=> D-Fructose 6-phosphate + Orthophosphate (R00762, EC 3.1.3.11). Catalysed by fructose-1,6-bisphosphatase I: Fbp1 (114687414), Fbp2 (114687416).
L-2-Aminoadipate <=> 2-Oxoadipate. L-2-Aminoadipate + 2-Oxoglutarate <=> 2-Oxoadipate + L-Glutamate (R01939, EC 2.6.1.39). Catalysed by kynurenine/2-aminoadipate aminotransferase: Aadat (114701105).
2-Oxoadipate <=> Glutaryl-CoA. 2-Oxoadipate + CoA + NAD+ <=> Glutaryl-CoA + CO2 + NADH + H+ (R01933, EC 1.2.1.-). Catalysed by dihydrolipoyl dehydrogenase: Dld; 2-oxoglutarate dehydrogenase E2 component (dihydrolipoamide succinyltransferase): Dlst; 2-oxoadipate dehydrogenase E1 component: Dhtkd1 (114708434).
Glutaryl-CoA <=> Crotonoyl-CoA. Glutaryl-CoA + Electron-transferring flavoprotein <=> Crotonoyl-CoA + Reduced electron-transferring flavoprotein + CO2 (R02488, EC 1.3.8.6). Catalysed by glutaryl-CoA dehydrogenase: Gcdh (114687085), 114688976.
